Glycine, serine, alanine, and threonine metabolism in Bacteroides coprophilus DSM 18228
Subsystem of AGORA 1.03 Bacteroides coprophilus DSM 18228, a genome-scale metabolic model of Bacteroides coprophilus DSM 18228. It holds 19 reactions and 23 genes.

1. aspartate kinase, irreversible
   L-aspartate(1-) + ATP => 4-Phospho-L-aspartate + ADP  (cytosol)
   Genes: 547042.5.peg.2593 or 547042.5.peg.2827 or 547042.5.peg.997

2. aspartate-semialdehyde dehydrogenase, EC 1.2.1.11
   L-Aspartate 4-semialdehyde + Nicotinamide adenine dinucleotide phosphate + hydrogenphosphate <=> 4-Phospho-L-aspartate + proton + Nicotinamide adenine dinucleotide phosphate - reduced  (cytosol)
   Genes: 547042.5.peg.1907

3. Choline sulfate sulfohydrolase, EC 3.1.6.6
   Choline sulfate + Water => Choline + proton + sulfate  (cytosol)
   Genes: 547042.5.peg.3020 or 547042.5.peg.854

4. homoserine dehydrogenase (NADH)
   L-homoserine + Nicotinamide adenine dinucleotide <=> L-Aspartate 4-semialdehyde + proton + Nicotinamide adenine dinucleotide - reduced  (cytosol)
   Genes: 547042.5.peg.2827

5. homoserine dehydrogenase (NADPH), EC 1.1.1.3
   L-homoserine + Nicotinamide adenine dinucleotide phosphate <=> L-Aspartate 4-semialdehyde + proton + Nicotinamide adenine dinucleotide phosphate - reduced  (cytosol)
   Genes: 547042.5.peg.2827

6. homoserine kinase, EC 2.7.1.39
   ATP + L-homoserine => ADP + proton + O-phosphonato-L-homoserine(2-)  (cytosol)
   Genes: 547042.5.peg.2828 or 547042.5.peg.919

7. Threonine Synthase, EC 4.2.3.1
   Water + O-phosphonato-L-homoserine(2-) => hydrogenphosphate + L-threonine  (cytosol)
   Genes: 547042.5.peg.2829

8. Threonine aldolase
   L-threonine => acetaldehyde + Glycine  (cytosol)
   Genes: 547042.5.peg.408

9. glycine-cleavage complex, EC 1.4.4.2
   Glycine + proton + Lipoylprotein => S-Aminomethyldihydrolipoylprotein + carbon dioxide  (cytosol)
   Genes: 547042.5.peg.548

10. glycine cleavage complex, EC 2.1.2.10
   S-Aminomethyldihydrolipoylprotein + 5,6,7,8-Tetrahydrofolate => Dihydrolipolprotein + 5,10-Methylenetetrahydrofolate + Ammonium  (cytosol)
   Genes: 547042.5.peg.2166 and 547042.5.peg.2364

11. glycine-cleavage complex, EC 1.8.1.4
   Dihydrolipolprotein + Nicotinamide adenine dinucleotide => proton + Lipoylprotein + Nicotinamide adenine dinucleotide - reduced  (cytosol)
   Genes: 547042.5.peg.1869 or 547042.5.peg.2166 or (547042.5.peg.2166 and 547042.5.peg.548)

12. Glycine Hydroxymethyltransferase, Reversible, EC 2.1.2.1
   L-serine + 5,6,7,8-Tetrahydrofolate <=> Glycine + Water + 5,10-Methylenetetrahydrofolate  (cytosol)
   Genes: 547042.5.peg.63

13. glycine C-acetyltransferase, EC 2.3.1.29, 2.3.1.37
   Acetyl-CoA + Glycine <=> L-2-amino-3-oxobutanoic acid + Coenzyme A  (cytosol)
   Genes: 547042.5.peg.129 or 547042.5.peg.1415

14. L-2-amino-3-oxobutanoate decarboxylation (spontaneous), EC 1.1.1.381
   L-2-amino-3-oxobutanoic acid + proton => ammonioacetone + carbon dioxide  (cytosol)

15. L-threonine dehydrogenase, EC 1.1.1.103
   Nicotinamide adenine dinucleotide + L-threonine => L-2-amino-3-oxobutanoic acid + proton + Nicotinamide adenine dinucleotide - reduced  (cytosol)
   Genes: 547042.5.peg.128

16. L-Threonine Deaminase, EC 4.3.1.19
   L-threonine => 2-Oxobutanoate + Ammonium  (cytosol)

17. 3-Phospho-D-glycerateNAD+ 2-oxidoreductase
   3-Phospho-D-glycerate + Nicotinamide adenine dinucleotide <=> 3-phosphonatooxypyruvate(3-) + proton + Nicotinamide adenine dinucleotide - reduced  (cytosol)
   Genes: 547042.5.peg.1287 or 547042.5.peg.649 or 547042.5.peg.843

18. Phosphoserine Transaminase, EC 2.6.1.52
   3-phosphonatooxypyruvate(3-) + L-glutamate(1-) => 2-Oxoglutarate + O-Phospho-L-serine  (cytosol)
   Genes: 547042.5.peg.1286

19. Phosphoserine Phosphatase (L-Serine), EC 3.1.3.3
   Water + O-Phospho-L-serine => hydrogenphosphate + L-serine  (cytosol)
   Genes: 547042.5.peg.1426